One subsystem of GEM_ADVE_OB3b_pMMO_RA (junwony/OB3b_GEM), a genome-scale metabolic model of an organism or community that the file does not name: 4 reactions and 5 genes.
The model file names no subsystems; reactions are grouped by the subsystem or pathway that their identifiers have in BiGG, VMH, KEGG or MetaCyc, so a group may be only a fragment of its pathway.

1. Sedoheptulose-7-phosphate:D-glyceraldehyde-3-phosphate glycolaldehyde transferase, EC 2.2.1.1
   Glyceraldehyde3-phosphate + Sedoheptulose7-phosphate ⇌ ribose-5-phosphate + D-Xylulose5-phosphate  (cytosol)
   Genes: ADVE02_v2_11246

2. D-ribose-5-phosphate aldose-ketose-isomerase, EC 5.3.1.6
   ribose-5-phosphate ⇌ D-Ribulose5-phosphate  (cytosol)
   Genes: ADVE02_v2_12148

3. D-Ribulose-5-phosphate 3-epimerase, EC 5.1.3.1
   D-Ribulose5-phosphate ⇌ D-Xylulose5-phosphate  (cytosol)
   Genes: ADVE02_v2_11250

4. ATP:D-ribose-5-phosphate diphosphotransferase, EC 2.7.6.1
   ATP + ribose-5-phosphate ⇌ AMP + H+ + PRPP  (cytosol)
   Genes: ADVE02_v2_12606 and ADVE02_v2_13702

Subsystem: Pentose phosphate pathway